# Selenocompound metabolism - Cupriavidus sp. P-10
KEGG pathway cupp00450
Organism: Cupriavidus sp. P-10 (Prokaryotes > Bacteria > Betaproteobacteria > Cupriavidus)
Projected from a reference pathway through KEGG orthologs, so not all of it need apply to this organism.
Only part of this genome's gene assignments is listed here.
Class: Metabolism > Metabolism of other amino acids

## Reactions
  Hydrogen selenide => Selenophosphoric acid. ATP + Hydrogen selenide + H2O <=> AMP + Selenophosphoric acid + Orthophosphate (R03595, EC 2.7.9.3). Catalysed by selenide, water dikinase: selD (CTP10_R02710).
  Selenate => Adenylyl selenate. ATP + Selenate <=> Diphosphate + Adenylyl selenate (R04929, EC 2.7.7.4). Catalysed by bifunctional enzyme CysN/CysC: cysN (CTP10_R38570); sulfate adenylyltransferase subunit 2: cysD (CTP10_R26540), cysD (CTP10_R38580).
  L-Selenocystathionine => Selenohomocysteine. L-Selenocystathionine + H2O <=> Selenohomocysteine + Ammonia + Pyruvate (R04941, EC 4.4.1.13). Catalysed by cysteine-S-conjugate beta-lyase: metC (CTP10_R53040), metC (CTP10_R63370).
  L-Selenomethionine => Selenomethionyl-tRNA(Met). ATP + L-Selenomethionine + tRNA(Met) <=> AMP + Diphosphate + Selenomethionyl-tRNA(Met) (R04773, EC 6.1.1.10). Catalysed by methionyl-tRNA synthetase: metG (CTP10_R26100).
